One subsystem of Ruminococcus_lactaris (ChildrenGutMicrobialGEMs), a genome-scale metabolic model of [Ruminococcus] lactaris: 4 reactions.

- NADP + Isocitrate ⇌ H+ + Oxalosuccinate + NADPH in the cyrosol. Isocitrate:NADP+ oxidoreductase (decarboxylating) (EC 1.1.1.42), no gene assigned.
- H+ + Oxalosuccinate → CO2 + 2-Oxoglutarate in the cyrosol. Oxalosuccinate:NADP+ oxidoreductase (decarboxylating) (EC 1.1.1.42), no gene assigned.
- L-Malate ⇌ Fumarate + H2O in the cyrosol. (S)-Malate hydro-lyase (EC 4.2.1.2), no gene assigned.
- Acetyl-CoA + H2O + Oxaloacetate → H+ + CoA + Citrate in the cyrosol. Citrate oxaloacetate-lyase ((pro-3S)-CH2COO- -> acetyl-CoA) (EC 2.3.3.1), no gene assigned.

Subsystem: Citrate cycle (TCA cycle)